Anaplerotic Reactions in an organism or community that the file does not name
Subsystem of NL_bin_38_pep (JianfengLiu1/Biohydrogen_GEMs_iMeta), a genome-scale metabolic model of an organism or community that the file does not name. It holds 5 reactions and 4 genes.
The model file names no subsystems; reactions are grouped by the subsystem or pathway that their identifiers have in BiGG, VMH, KEGG or MetaCyc, so a group may be only a fragment of its pathway.

- L-Malate + NAD+ => CO2 + NADH + Pyruvate in the cytosol. Malic enzyme (NAD) (EC 1.1.1.38, 1.1.1.39), encoded by NL_bin_38_GM001422.
- L-Malate + NADP+ => CO2 + NADPH + Pyruvate in the cytosol. Malic enzyme (NADP) (EC 1.1.1.40), encoded by NL_bin_38_GM001422.
- H2O + Diphosphate => H+ + 2 Phosphate in the cytosol. Inorganic diphosphatase (EC 3.6.1.1), encoded by NL_bin_38_GM000804 or NL_bin_38_GM001205.
- H2O + Inorganic triphosphate => H+ + Phosphate + Diphosphate in the cytosol. Inorganic triphosphatase (EC 3.6.1.25), encoded by NL_bin_38_GM001205.
- ATP + Oxaloacetate => ADP + CO2 + Phosphoenolpyruvate in the cytosol. Phosphoenolpyruvate carboxykinase (EC 4.1.1.49), encoded by NL_bin_38_GM000412.